Peptoniphilus_7 (cgj-tang/MAMBO_MCMC_run): One carbon pool by folate
Organism: an organism or community that the file does not name
6 reactions and 4 genes.
The model file names no subsystems; reactions are grouped by the subsystem or pathway that their identifiers have in BiGG, VMH, KEGG or MetaCyc, so a group may be only a fragment of its pathway.

reaction | equation | compartment | EC | gene rule | PMID
rxn00907_c0: 5,10-methylenetetrahydrofolate:NADP+ oxidoreductase | NADP + 5-10-Methylenetetrahydrofolate <-> NADPH + 5-10-Methenyltetrahydrofolate | cytosol_0 | 1.5.1.5 | (kb|g.3437.peg.831) and (kb|g.3437.peg.831) | -
rxn01654_c0: 5-Formiminotetrahydrofolate ammonia-lyase (cyclizing) | NH3 + 5-10-Methenyltetrahydrofolate -> 2 H+ + 5-Formiminotetrahydrofolate | cytosol_0 | 4.3.1.4 | kb|g.3437.peg.1060 | -
rxn01211_c0: 5,10-Methenyltetrahydrofolate 5-hydrolase(decyclizing) | H2O + 5-10-Methenyltetrahydrofolate <-> H+ + 10-Formyltetrahydrofolate | cytosol_0 | 3.5.4.9 | ((kb|g.3437.peg.831) and (kb|g.3437.peg.831)) or (kb|g.3437.peg.1593) | -
rxn00690_c0: Formate:tetrahydrofolate ligase (ADP-forming) | ATP + Formate + Tetrahydrofolate <-> ADP + Phosphate + 10-Formyltetrahydrofolate | cytosol_0 | 6.3.4.3 | kb|g.3437.peg.1593 | -
rxn01653_c0: 5-Formyltetrahydrofolate cyclo-ligase (ADP-forming) | ATP + 5-Formyltetrahydrofolate -> ADP + Phosphate + 5-10-Methenyltetrahydrofolate | cytosol_0 | 6.3.3.2 | kb|g.3437.peg.1814 | -
rxn12649_c0: dihydrofolate reductase | 2 NADPH + 2 H+ + Folate -> 2 NADP + Tetrahydrofolate | cytosol_0 | 1.5.1.3 | unknown gene | -